Glycine, serine and threonine metabolism in an organism or community that the file does not name
Subsystem of lane122s000601_bin.1.o (franciscozorrilla/soil_auxo), a genome-scale metabolic model of an organism or community that the file does not name. It holds 4 reactions and 6 genes.
The model file names no subsystems; reactions are grouped by the subsystem or pathway that their identifiers have in BiGG, VMH, KEGG or MetaCyc, so a group may be only a fragment of its pathway.

reaction | equation | compartment | EC | gene rule | PMID
BETALDHx: Betaine-aldehyde dehydrogenase | Betaine aldehyde + H2O + NAD+ → Glycine betaine + 2 H+ + NADH | cytosol | 1.2.1.8 | - | -
CYS: L-cysteine | Hydrogen sulfide + L-Serine ⇌ L-Cysteine + H2O | cytosol | 4.2.1.22, 4.4.1.1 | k141_590553_flag_1_multi_4_0000_len_3822_2 | -
GCCa: Glycine-cleavage complex | Glycine + H+ + Lipoylprotein S2X → S Aminomethyldihydrolipoylprotein CH6NS2X + CO2 | cytosol | 1.4.4.2 | (k141_28290_flag_1_multi_3_0000_len_2539_1 and k141_640593_flag_1_multi_2_0000_len_1507_2) or (k141_28290_flag_1_multi_3_0000_len_2539_1 and k141_301894_flag_1_multi_5_0000_len_1651_1 and k141_640593_flag_1_multi_2_0000_len_1507_2) | -
OBDHc: 2-Oxobutanoate dehydrogenase, cytosolic | 2-Oxobutanoate + CoA + NAD+ → CO2 + NADH + Propanoyl-CoA | cytosol | - | k141_204664_flag_1_multi_3_0000_len_3232_3 or (k141_204664_flag_1_multi_3_0000_len_3232_3 and k141_426259_flag_1_multi_4_0000_len_1570_2) | -